# Cardiolipin Biosynthesis CL(15:0/i-16:0/a-21:0/i-21:0) (SMP0205267, PW206960)

Organism: Homo sapiens
Category: Metabolic

## Description
Cardiolipin (CL) is an important component of the inner mitochondrial membrane where it constitutes about 20% of the total lipid composition. It is essential for the optimal function of numerous enzymes that are involved in mitochondrial energy metabolism (Wikipedia). Cardiolipin biosynthesis occurs mainly in the mitochondria, but there also exists an alternative synthesis route for CDP-diacylglycerol that takes place in the endoplasmic reticulum. This second route may supplement this pathway. All membrane-localized enzymes are coloured dark green in the image. First, dihydroxyacetone phosphate (or glycerone phosphate) from glycolysis is used by the cytosolic enzyme glycerol-3-phosphate dehydrogenase [NAD(+)] to synthesize sn-glycerol 3-phosphate. Second, the mitochondrial outer membrane enzyme glycerol-3-phosphate acyltransferase esterifies an acyl-group to the sn-1 position of sn-glycerol 3-phosphate to form 1-acyl-sn-glycerol 3-phosphate (lysophosphatidic acid or LPA). Third, the enzyme 1-acyl-sn-glycerol-3-phosphate acyltransferase converts LPA into phosphatidic acid (PA or 1,2-diacyl-sn-glycerol 3-phosphate) by esterifying an acyl-group to the sn-2 position of the glycerol backbone. PA is then transferred to the inner mitochondrial membrane to continue cardiolipin synthesis. Fourth, magnesium-dependent phosphatidate cytidylyltransferase catalyzes the conversion of PA into CDP-diacylglycerol. Fifth, CDP-diacylglycerol--glycerol-3-phosphate 3-phosphatidyltransferase synthesizes phosphatidylglycerophosphate (PGP). Sixth, phosphatidylglycerophosphatase and protein-tyrosine phosphatase dephosphorylates PGP to form phosphatidylglycerol (PG). Last, cardiolipin synthase catalyzes the synthesis of cardiolipin by transferring a phosphatidyl group from a second CDP-diacylglycerol to PG. It requires a divalent metal cation cofactor.

## Reactions among these elements
1. Dihydroxyacetone phosphate + NADH => Glycerol 3-phosphate + NAD; enzyme: Glycerol-3-phosphate dehydrogenase [NAD(+)], cytoplasmic (GPD1)
2. Pentadecanoyl-CoA + Glycerol 3-phosphate => Coenzyme A + LysoPA(15:0/0:0); enzyme: Glycerol-3-phosphate acyltransferase (GPAM), glycerol-3-phosphate acyltransferase

## Proteins
Glycerol-3-phosphate dehydrogenase [NAD(+)], cytoplasmic (GPD1, P21695); 1-Acyl-sn-glycerol-3-phosphate acyltransferase epsilon (AGPAT5, Q9NUQ2); Phosphatidate cytidylyltransferase 2 (CDS2, O95674); CDP-diacylglycerol--glycerol-3-phosphate 3-phosphatidyltransferase, mitochondrial (PGS1, Q32NB8); Phosphatidylglycerophosphatase and protein-tyrosine phosphatase 1 (PTPMT1, Q8WUK0); Cardiolipin synthase (CRLS1, Q9UJA2); Glycerol-3-phosphate acyltransferase

## Genes in the diagram
GPAM

## Metabolites
CDP-DG(a-21:0/i-21:0); Coenzyme A; Cytidine monophosphate; Cytidine triphosphate; Dihydroxyacetone phosphate; Glycerol 3-phosphate; Hydrogen Ion; Isohexadecanoyl-CoA; LysoPA(15:0/0:0); NAD; NADH; Pentadecanoyl-CoA; PG(16:0/16:0); Phosphate; Pyrophosphate; Water

## References
PMID 16678169, PMID 21173190, PMID 22409430, PMID 16460752, PMID 24549054, PMID 7772607, PMID 14702039, PMID 17974005